AGORA2 Campylobacter jejuni subsp jejuni 2008 831: Others
Organism: Campylobacter jejuni subsp jejuni 2008 831
3 reactions and 4 genes.

reaction | equation | compartment | EC | gene rule | PMID
PRODTHLOX: NADPH protein-disulfide oxidoreductase | NADP+ + Protein dithiol <=> H+ + NADPH + Protein disulfide | cytosol | - | CJE161_RS02195 | -
TPRDPCOAS: triphosphoribosyl-dephospho-CoA synthase | ATP + Dephospho-CoA + H+ <=> Adenine + 2-(5-triphosphoribosyl)-3-dephospho-CoA | cytosol | - | WP_002874417.1 or CJE161_RS01905 | -
TRDOXOX: Peptide-methionine thioredoxin-disulfide S-oxidoreductase | H2O + Peptide-L-methionine + Oxidized thioredoxin <=> Peptide-L-methionine (R)-S-oxide + Reduced thioredoxin | cytosol | - | CJE161_RS01210 | -